P2_G7 (Mvgnu/glyclact): Arginine and proline metabolism
Organism: an organism or community that the file does not name
41 reactions and 47 genes.
The model file names no subsystems; reactions are grouped by the subsystem or pathway that their identifiers have in BiGG, VMH, KEGG or MetaCyc, so a group may be only a fragment of its pathway.

- N2-Acetyl-L-ornithine + H2O => Acetate + Ornithine in the cytosol. Acetylornithine deacetylase (EC 3.5.1.14, 3.5.1.16), encoded by DPBBEEMP_01999 or DPBBEEMP_02143 or DPBBEEMP_04181.
- Carbamoyl phosphate + Ornithine <=> L-Citrulline + H+ + Phosphate in the cytosol. Ornithine carbamoyltransferase (EC 2.1.3.3), encoded by DPBBEEMP_01617 or DPBBEEMP_01626.
- L-Aspartate + ATP + L-Citrulline => AMP + N(omega)-(L-Arginino)succinate + H+ + Diphosphate in the cytosol. Argininosuccinate synthase (EC 6.3.4.5), encoded by DPBBEEMP_01033 or DPBBEEMP_04184.
- N(omega)-(L-Arginino)succinate <=> L-Arginine + Fumarate in the cytosol. Argininosuccinate lyase (EC 4.3.2.1), encoded by DPBBEEMP_01033 or DPBBEEMP_04184.
- L-Arginine + H+ => Agmatine + CO2 in the cytosol. Arginine decarboxylase (EC 4.1.1.19), encoded by DPBBEEMP_01311.
- Agmatine + H2O => Putrescine + Urea in the cytosol. Agmatinase (EC 3.5.3.11), encoded by DPBBEEMP_01312.
- 2-Oxoglutarate + Putrescine => 4-Aminobutanal + L-Glutamate in the cytosol. Putrescine Transaminase (EC 2.6.1.29, 2.6.1.82), encoded by DPBBEEMP_01121.
- 4-Aminobutanal + H2O + NAD+ => 4-Aminobutanoate + 2 H+ + NADH in the cytosol. Aminobutyraldehyde dehydrogenase (EC 1.2.1.-, 1.2.1.19, 1.2.1.3), encoded by DPBBEEMP_00706 or DPBBEEMP_01661.
- 4-Aminobutanoate + 2-Oxoglutarate => L-Glutamate + Succinic semialdehyde in the cytosol. 4-aminobutyrate transaminase (EC 2.6.1.19), encoded by DPBBEEMP_03099.
- Acetyl-CoA + L-Glutamate => N-Acetyl-L-glutamate + CoA + H+ in the cytosol. N-acetylglutamate synthase (EC 2.3.1.1), encoded by DPBBEEMP_01404.
- N-Acetyl-L-glutamate + ATP => N-Acetyl-L-glutamyl 5-phosphate + ADP in the cytosol. Acetylglutamate kinase (EC 2.7.2.8), encoded by DPBBEEMP_04183.
- N-Acetyl-L-glutamate 5-semialdehyde + NADP+ + Phosphate <=> N-Acetyl-L-glutamyl 5-phosphate + H+ + NADPH in the cytosol. N-acetyl-g-glutamyl-phosphate reductase (EC 1.2.1.38), encoded by DPBBEEMP_04182.
- N2-Acetyl-L-ornithine + 2-Oxoglutarate <=> N-Acetyl-L-glutamate 5-semialdehyde + L-Glutamate in the cytosol. Acetylornithine transaminase (EC 2.6.1.11), encoded by DPBBEEMP_02380 or DPBBEEMP_03178.
- N-Acetyl-L-glutamate 5-semialdehyde + H2O => Acetate + L-Glutamate 5-semialdehyde in the cytosol. N-acetylornithine deacetylase, encoded by DPBBEEMP_01999 or DPBBEEMP_04181.
- L-Glutamate 5-semialdehyde => 1-Pyrroline-5-carboxylate + H2O + H+ in the cytosol. L-glutamate 5-semialdehyde dehydratase (spontaneous), spontaneous (no gene).
- 1-Pyrroline-5-carboxylate + 2 H2O + NAD+ => L-Glutamate + H+ + NADH in the cytosol. 1-pyrroline-5-carboxylate dehydrogenase (EC 1.2.1.88, 1.5.1.12), encoded by DPBBEEMP_02544.
- ATP + L-Glutamate => ADP + L-Glutamate 5-phosphate in the cytosol. Glutamate 5-kinase (EC 2.7.2.11), encoded by DPBBEEMP_04234.
- L-Glutamate 5-phosphate + H+ + NADPH => L-Glutamate 5-semialdehyde + NADP+ + Phosphate in the cytosol. Glutamate-5-semialdehyde dehydrogenase (EC 1.2.1.41), encoded by DPBBEEMP_04233.
- 2-keto-4-methylthiobutyrate + L-Glutamate => 2-Oxoglutarate + L-Methionine in the cytosol. 2-keto-4-methylthiobutyrate transamination (EC 2.6.1.5, 2.6.1.57), encoded by DPBBEEMP_03247.
- 2-Oxoglutarate + N2-Succinyl-L-ornithine => L-Glutamate + N2-Succinyl-L-glutamate 5-semialdehyde in the cytosol. Succinylornithine transaminase (EC 2.6.1.81), encoded by DPBBEEMP_02380 or DPBBEEMP_03178.
- H2O + NAD+ + N2-Succinyl-L-glutamate 5-semialdehyde => 2 H+ + NADH + N2-Succinyl-L-glutamate in the cytosol. Succinylglutamic semialdehyde dehydrogenase (EC 1.2.1.71), encoded by DPBBEEMP_02378.
- H2O + N2-Succinyl-L-glutamate => L-Glutamate + Succinate in the cytosol. Succinylglutamate desuccinylase (EC 3.5.1.96), encoded by DPBBEEMP_02376.
- 1-Pyrroline-5-carboxylate + 2 H+ + NADPH => NADP+ + L-Proline in the cytosol. Pyrroline-5-carboxylate reductase (EC 1.5.1.2), encoded by DPBBEEMP_02210.
- FAD + L-Proline => 1-Pyrroline-5-carboxylate + FADH2 + H+ in the cytosol. Proline dehydrogenase (EC 1.5.-.-, 1.5.99.8), encoded by DPBBEEMP_02544.
- L-Proline + Ubiquinone-8 => 1-Pyrroline-5-carboxylate + H+ + Ubiquinol-8 in the cytosol. Proline dehydrogenase (q8), encoded by DPBBEEMP_02544.
- H2O + NAD+ + Succinic semialdehyde => 2 H+ + NADH + Succinate in the cytosol. Succinate-semialdehyde dehydrogenase (NAD) (EC 1.2.1.16, 1.2.1.24), encoded by DPBBEEMP_00835 or DPBBEEMP_00959 or DPBBEEMP_01673.
- H2O + NADP+ + Succinic semialdehyde => 2 H+ + NADPH + Succinate in the cytosol. Succinate-semialdehyde dehydrogenase (NADP) (EC 1.2.1.16, 1.2.1.79), encoded by DPBBEEMP_00835 or DPBBEEMP_00959 or DPBBEEMP_01660 or DPBBEEMP_01661 or DPBBEEMP_01673.
- S-Adenosylmethioninamine + Putrescine => 5-Methylthioadenosine + H+ + Spermidine in the cytosol. Spermidine synthase (EC 2.5.1.16), encoded by DPBBEEMP_01848.
- 5-Methylthioadenosine + H2O => 5-Methylthio-D-ribose + Adenine in the cytosol. Methylthioadenosine nucleosidase (EC 3.2.2.16, 3.2.2.9), encoded by DPBBEEMP_01878.
- 5-Methylthio-D-ribose + ATP => 5-Methylthio-5-deoxy-D-ribose 1-phosphate + ADP + H+ in the cytosol. 5-methylthioribose kinase (EC 2.7.1.100), encoded by DPBBEEMP_01987.
- 5-Methylthio-5-deoxy-D-ribose 1-phosphate <=> 5-Methylthio-5-deoxy-D-ribulose 1-phosphate in the cytosol. 5-methylthioribose-1-phosphate isomerase (EC 5.3.1.23), encoded by DPBBEEMP_01986.
- 5-Methylthio-5-deoxy-D-ribulose 1-phosphate => 2,3-diketo-5-methylthio-1-phosphopentane + H2O in the cytosol. 5-Methylthio-5-deoxy-D-ribulose 1-phosphate dehydratase (EC 4.2.1.109), encoded by DPBBEEMP_01983 or DPBBEEMP_01984.
- ATP + Reduced glutathione + Spermidine => ADP + Glutathionylspermidine + H+ + Phosphate in the cytosol. Glutathionylspermidine synthetase (EC 6.3.1.8, 6.3.1.9), encoded by DPBBEEMP_01207.
- Glutathionylspermidine + H2O => Reduced glutathione + Spermidine in the cytosol. Glutathionylspermidine amidase (EC 3.5.1.-, 3.5.1.78), encoded by DPBBEEMP_01207.
- L-Arginine + Succinyl-CoA => CoA + H+ + N2-Succinyl-L-arginine in the cytosol. Arginine succinyltransferase (EC 2.3.1.109), encoded by DPBBEEMP_02379.
- 2 H2O + 2 H+ + N2-Succinyl-L-arginine => CO2 + 2 Ammonium + N2-Succinyl-L-ornithine in the cytosol. Succinylarginine dihydrolase (EC 3.5.3.23), no gene assigned.
- H+ + Ornithine => CO2 + Putrescine in the cytosol. Ornithine Decarboxylase (EC 4.1.1.17), encoded by DPBBEEMP_01278 or DPBBEEMP_04117.
- S-Adenosyl-L-methionine + H+ => S-Adenosylmethioninamine + CO2 in the cytosol. Adenosylmethionine decarboxylase (EC 4.1.1.50), encoded by DPBBEEMP_01847.
- H2O + L-Prolinylglycine => Glycine + L-Proline in the cytosol. Aminopeptidase (pro-gly), encoded by DPBBEEMP_00989 or DPBBEEMP_02895 or DPBBEEMP_03415 or DPBBEEMP_03448 or DPBBEEMP_04239.
- L-Arginine + H+ => Agmatine + CO2 in the periplasm. Arginine decarboxylase (EC 4.1.1.19), encoded by DPBBEEMP_01311.
- 2 ATP + L-Glutamine + H2O + Bicarbonate => 2 ADP + Carbamoyl phosphate + L-Glutamate + 2 H+ + Phosphate in the cytosol. Carbamoyl-phosphate synthase (glutamine-hydrolysing) (EC 6.3.5.5), encoded by DPBBEEMP_01762 or DPBBEEMP_01763 or (DPBBEEMP_01762 and DPBBEEMP_01763).

Genes: DPBBEEMP_03099, DPBBEEMP_00706, DPBBEEMP_01661, DPBBEEMP_04183, DPBBEEMP_01404, DPBBEEMP_01999, DPBBEEMP_02143, DPBBEEMP_04181, DPBBEEMP_02380, DPBBEEMP_03178, DPBBEEMP_01847, DPBBEEMP_01312, DPBBEEMP_04182, DPBBEEMP_00989, DPBBEEMP_02895, DPBBEEMP_03415, DPBBEEMP_03448, DPBBEEMP_04239, DPBBEEMP_01311, DPBBEEMP_01033, DPBBEEMP_04184, DPBBEEMP_02379, DPBBEEMP_01762, DPBBEEMP_01763, DPBBEEMP_04233, DPBBEEMP_04234, DPBBEEMP_01207, DPBBEEMP_01983, DPBBEEMP_01984, DPBBEEMP_01878, DPBBEEMP_01986, DPBBEEMP_01987, DPBBEEMP_01617, DPBBEEMP_01626, DPBBEEMP_01278, DPBBEEMP_04117, DPBBEEMP_02544, DPBBEEMP_02210, DPBBEEMP_01121, DPBBEEMP_02376, DPBBEEMP_02378, DPBBEEMP_01848, DPBBEEMP_00835, DPBBEEMP_00959, DPBBEEMP_01673, DPBBEEMP_01660, DPBBEEMP_03247